blankName (saracardoso/Metabolic_Models): Beta oxidation of di-unsaturated fatty acids (n-6) (peroxisomal)
Organism: Homo sapiens
19 reactions and 11 genes.

1. MAR03301, EC 1.3.3.6
   linoleoyl-CoA + O2 => H2O2 + trans,cis,cis-2,9,12-octadecatrienoyl-CoA  (peroxisome)
   Genes: ACOX3 or ACOX1
   Evidence: PMID 8973539, 10407780, 11356167

2. MAR03302, EC 4.2.1.17
   H2O + trans,cis,cis-2,9,12-octadecatrienoyl-CoA => (3S)-3-hydroxylinoleoyl-CoA  (peroxisome)
   Genes: HADHA and EHHADH and ECI1 and ECI2
   Evidence: PMID 9920399, 10407780, 7923814, 9568246

3. MAR03304, EC 1.1.1.35, 1.1.1.211
   (3S)-3-hydroxylinoleoyl-CoA + NAD+ => 3-oxolinoleoyl-CoA + H+ + NADH  (peroxisome)
   Genes: ACAA1 and EHHADH and HSD17B4
   Evidence: PMID 7846063

4. MAR03305, EC 2.3.1.16
   3-oxolinoleoyl-CoA + CoA => acetyl-CoA + cis,cis-palmito-7,10-dienoyl-CoA  (peroxisome)
   Genes: ACAA1 and MYO5B
   Evidence: PMID 10407780, 9920399, 7923814, 9568246

5. MAR03306, EC 1.3.3.6
   cis,cis-palmito-7,10-dienoyl-CoA + O2 => H2O2 + trans,cis,cis-2,7,10-hexadecatrienoyl-CoA  (peroxisome)
   Genes: ACOX3 or ACOX1
   Evidence: PMID 8973539, 10407780, 11356167

6. MAR03307, EC 4.2.1.17
   H2O + trans,cis,cis-2,7,10-hexadecatrienoyl-CoA => (3S)-3-hydroxy-cis,cis-palmito-7,10-dienoyl-CoA  (peroxisome)
   Genes: HADHA and EHHADH and ECI1 and ECI2
   Evidence: PMID 9920399, 9568246, 7923814, 10407780, 7775433, 10407780

7. MAR03309, EC 1.1.1.35, 1.1.1.211
   (3S)-3-hydroxy-cis,cis-palmito-7,10-dienoyl-CoA + NAD+ => 3-oxo-cis,cis-7,10-hexadecadienoyl-CoA + H+ + NADH  (peroxisome)
   Genes: ACAA1 and EHHADH and HSD17B4
   Evidence: PMID 10407780, 7775433

8. MAR03310, EC 2.3.1.16
   3-oxo-cis,cis-7,10-hexadecadienoyl-CoA + CoA => acetyl-CoA + cis,cis-myristo-5,8-dienoyl-CoA  (peroxisome)
   Genes: ACAA1 and MYO5B
   Evidence: PMID 10407780, 9568246, 7923814, 9920399, 7775433, 10407780

9. MAR03311, EC 1.3.3.6
   cis,cis-myristo-5,8-dienoyl-CoA + O2 => H2O2 + trans-2-cis,cis-5,8-tetradecatrienoyl-CoA  (peroxisome)
   Genes: ACOX3 or ACOX1
   Evidence: PMID 8973539, 10407780, 11356167 Closed in the default model.

10. MAR03312, EC 4.2.1.17
   H2O + trans-2-cis,cis-5,8-tetradecatrienoyl-CoA => 3(S)-hydroxy-(5Z,8Z)-tetradecadienoyl-CoA  (peroxisome)
   Genes: HADHA and EHHADH and ECI1 and ECI2
   Evidence: PMID 9920399, 10407780, 7923814, 9568246

11. MAR03314, EC 1.1.1.35, 1.1.1.211
   3(S)-hydroxy-(5Z,8Z)-tetradecadienoyl-CoA + NAD+ => 3-oxo-cis,cis-5,8-tetradecadienoyl-CoA + H+ + NADH  (peroxisome)
   Genes: ACAA1 and EHHADH and HSD17B4
   Evidence: PMID 11451959

12. MAR03315, EC 2.3.1.16
   3-oxo-cis,cis-5,8-tetradecadienoyl-CoA + CoA => acetyl-CoA + cis,cis-3,6-dodecadienoyl-CoA  (peroxisome)
   Genes: ACAA1 and MYO5B
   Evidence: PMID 10407780, 9920399, 7923814, 9568246

13. MAR03316, EC 5.3.3.8
   cis,cis-3,6-dodecadienoyl-CoA => trans,cis-lauro-2,6-dienoyl-CoA  (peroxisome)
   Genes: HADHA and EHHADH and ECI1 and ECI2
   Evidence: PMID 10407780

14. MAR03317, EC 4.2.1.17
   H2O + trans,cis-lauro-2,6-dienoyl-CoA => (3S)-3-hydroxydodec-cis-6-enoyl-CoA  (peroxisome)
   Genes: HADHA and EHHADH and ECI1 and ECI2
   Evidence: PMID 9920399, 10407780, 7923814, 9568246

15. MAR03319, EC 1.1.1.35, 1.1.1.211
   (3S)-3-hydroxydodec-cis-6-enoyl-CoA + NAD+ => 3-oxolaur-6-cis-enoyl-CoA + H+ + NADH  (peroxisome)
   Genes: ACAA1 and EHHADH and HSD17B4

16. MAR03320, EC 2.3.1.16
   3-oxolaur-6-cis-enoyl-CoA + CoA => 4-cis-decenoyl-CoA + acetyl-CoA  (peroxisome)
   Genes: ACAA1 and MYO5B
   Evidence: PMID 7923814, 9920399, 10407780, 9568246

17. MAR03321, EC 1.3.3.6
   4-cis-decenoyl-CoA => 2-trans-4-cis-decadienoyl-CoA + 2 H+  (peroxisome)
   Genes: ACOX3 or ACOX1
   Evidence: PMID 8973539, 10407780, 11356167 Closed in the default model.

18. MAR03322, EC 1.3.1.34
   2-trans-4-cis-decadienoyl-CoA + H+ + NADH => NAD+ + trans-3-decenoyl-CoA  (peroxisome)
   Genes: DECR1 or DECR2
   Evidence: PMID 7775433, 11356164

19. MAR03323, EC 5.3.3.8
   (2E)-decenoyl-CoA <=> trans-3-decenoyl-CoA  (peroxisome)
   Genes: HADHA and EHHADH and ECI1 and ECI2

Genes: ACOX3, ACOX1, HADHA, EHHADH, ECI1, ECI2, ACAA1, HSD17B4, MYO5B, DECR1, DECR2